Sulfur metabolism in Haemophilus haemolyticus
Subsystem of 726.440 (emmamglass/PATHGENN), a genome-scale metabolic model of Haemophilus haemolyticus. It holds 5 reactions and 5 genes.
The model file names no subsystems; reactions are grouped by the subsystem or pathway that their identifiers have in BiGG, VMH, KEGG or MetaCyc, so a group may be only a fragment of its pathway.
The model names genes by KEGG entries, such as hiw:NTHI477_01669. These are probably homologs, not this organism's own genes.

reaction | equation | compartment | EC | gene rule | PMID
3'-Phospho-5'-Adenylyl Sulfate 3'-Phosphohydrolase | 3-phosphoadenylylsulfate + H2O => Phosphate + APS | cytosol | 3.1.3.7 | hiw:NTHI477_01669 | -
thiosulfate:6-decylubiquinone oxidoreductase | Decylubiquinone + 2 H2S2O3 <=> Decylubiquinol + Tetrathionate | cytosol | 1.8.5.2 | nag:AArcMg_3529 | -
thiosulfate:cyanide sulfurtranserase | HCN + H2S2O3 <=> Thiocyanate + H+ + Sulfite | cytosol | 2.8.1.1 | frc:KX01_414 or hhz:NCTC10839_00543 | -
alkanesulfonate, reduced-FMN:oxygen oxidoreductase | Alkanesulfonate + FMNH2 + O2 <=> RCHO + H2O + FMN + Sulfite | cytosol | 1.14.14.5 | pam:PANA_1376 | -
L-Homocysteine Hydrogen-Sulfide-Lyase (Deaminating; 2-Oxobutanoate-Forming) | H2O + Homocysteine => NH3 + H+ + 2-Oxobutyrate + H2S | cytosol | 4.4.1.2 | - | -